Glycolysis / Gluconeogenesis in Lactobacillus sp. UMNPBX2
Subsystem of Lactobacillus sp. UMNPBX2 (Tjmoutinho/Lactobacillus), a genome-scale metabolic model of Lactobacillus sp. UMNPBX2. It holds 21 reactions and 26 genes.
The model file names no subsystems; reactions are grouped by the subsystem or pathway that their identifiers have in BiGG, VMH, KEGG or MetaCyc, so a group may be only a fragment of its pathway.

- ATP + Oxaloacetate => ADP + CO2 + Phosphoenolpyruvate in the cytosol. ATP:oxaloacetate carboxy-lyase (transphosphorylating;phosphoenolpyruvate-forming) (EC 4.1.1.49), encoded by 2042045_._3_._peg_._234.
- Oxaloacetate + ITP <=> CO2 + Phosphoenolpyruvate + IDP in the cytosol. ITP:oxaloacetate carboxy-lyase (adding ITP; phosphoenolpyruvate-forming) (EC 4.1.1.32), encoded by 2042045_._3_._peg_._527.
- ATP + Pyruvate <=> ADP + Phosphoenolpyruvate + H+ in the cytosol. ATP:pyruvate 2-O-phosphotransferase (EC 2.7.1.40), encoded by 2042045_._3_._peg_._1157.
- 2-Phospho-D-glycerate <=> H2O + Phosphoenolpyruvate in the cytosol. 2-phospho-D-glycerate hydro-lyase (phosphoenolpyruvate-forming) (EC 4.2.1.11), encoded by 2042045_._3_._peg_._1056.
- H2O + Salicin-6P => beta-D-Glucose 6-phosphate + Saligenin in the cytosol. Salicin 6-phosphate glucohydrolase (EC 3.2.1.86), encoded by 2042045_._3_._peg_._1810 or 2042045_._3_._peg_._1810.
- beta-D-Glucose 6-phosphate <=> D-fructose-6-phosphate in the cytosol. beta-D-Glucose 6-phosphate ketol-isomerase (EC 5.3.1.9), encoded by 2042045_._3_._peg_._671.
- ATP + beta-D-Glucose <=> ADP + H+ + beta-D-Glucose 6-phosphate in the cytosol. ATP:beta-D-glucose 6-phosphotransferase (EC 2.7.1.1, 2.7.1.2), encoded by 2042045_._3_._peg_._586.
- D-glucose-6-phosphate <=> beta-D-Glucose 6-phosphate in the cytosol. alpha-D-Glucose 6-phosphate ketol-isomerase (EC 5.1.3.15, 5.3.1.9), encoded by 2042045_._3_._peg_._671.
- NAD + Phosphate + Glyceraldehyde3-phosphate <=> NADH + H+ + 1,3-Bisphospho-D-glycerate in the cytosol. D-Glyceraldehyde-3-phosphate:NAD+ oxidoreductase(phosphorylating) (EC 1.2.1.12, 1.2.1.59), encoded by 2042045_._3_._peg_._1059.
- ATP + 3-Phosphoglycerate <=> ADP + 1,3-Bisphospho-D-glycerate in the cytosol. ATP:3-phospho-D-glycerate 1-phosphotransferase (EC 2.7.2.3), encoded by 2042045_._3_._peg_._1058.
- H+ + 1,3-Bisphospho-D-glycerate <=> DPG in the cytosol. 3-phospho-D-glycerate 1,2-phosphomutase (EC 5.4.2.1, 5.4.2.4), encoded by 2042045_._3_._peg_._1069.
- Oxaloacetate + GTP => CO2 + GDP + Phosphoenolpyruvate in the cytosol. GTP:oxaloacetate carboxy-lyase (adding GTP;phosphoenolpyruvate-forming) (EC 4.1.1.32), encoded by 2042045_._3_._peg_._527.
- NAD + L-Lactate <=> NADH + Pyruvate + H+ in the cytosol. (S)-Lactate:NAD+ oxidoreductase (EC 1.1.1.27), encoded by (2042045_._3_._peg_._1593 or 2042045_._3_._peg_._80 or 2042045_._3_._peg_._963) or (2042045_._3_._peg_._1593 or 2042045_._3_._peg_._80 or 2042045_._3_._peg_._963).
- Pyruvate + TPP + H+ => CO2 + 2-Hydroxyethyl-ThPP in the cytosol. pyruvate:thiamin diphosphate acetaldehydetransferase (decarboxylating) (EC 1.2.4.1, 2.2.1.6, 4.1.1.1), encoded by 2042045_._3_._peg_._1910 or (2042045_._3_._peg_._1877 and 2042045_._3_._peg_._1878).
- Lipoamide + 2-Hydroxyethyl-ThPP <=> TPP + S-Acetyldihydrolipoamide in the cytosol. 2-(alpha-Hydroxyethyl)thiamine diphosphate:lipoamide (EC 1.2.4.1), encoded by 2042045_._3_._peg_._1877 and 2042045_._3_._peg_._1878.
- Acetyl-CoA + Dihydrolipoamide <=> CoA + S-Acetyldihydrolipoamide in the cytosol. acetyl-CoA:enzyme N6-(dihydrolipoyl)lysine S-acetyltransferase (EC 2.3.1.12), encoded by 2042045_._3_._peg_._1879.
- Glyceraldehyde3-phosphate <=> Glycerone-phosphate in the cytosol. D-glyceraldehyde-3-phosphate aldose-ketose-isomerase (EC 5.3.1.1), encoded by 2042045_._3_._peg_._1057.
- H2O + Arbutin-6P => Quinol + beta-D-Glucose 6-phosphate in the cytosol. Arbutin 6-phosphate glucohydrolase (EC 3.2.1.86), encoded by 2042045_._3_._peg_._1810 or 2042045_._3_._peg_._1810.
- 2-Phospho-D-glycerate <=> 3-Phosphoglycerate in the cytosol. 2-Phospho-D-glycerate 2,3-phosphomutase (EC 5.4.2.1, 5.4.2.11, 5.4.2.12), encoded by 2042045_._3_._peg_._2042 or 2042045_._3_._peg_._2055 or 2042045_._3_._peg_._215 or 2042045_._3_._peg_._983.
- NAD + Ethanol <=> NADH + H+ + Acetaldehyde in the cytosol. Ethanol:NAD+ oxidoreductase (EC 1.1.1.1, 1.1.1.71), encoded by (2042045_._3_._peg_._184 or 2042045_._3_._peg_._201 or 2042045_._3_._peg_._900) or (2042045_._3_._peg_._184 or 2042045_._3_._peg_._201 or 2042045_._3_._peg_._900).
- D-Glucose <=> beta-D-Glucose in the cytosol. D-glucose 1-epimerase (EC 5.1.3.3), encoded by 2042045_._3_._peg_._2050.